allOutput (diCenzo-GC/S_meliloti_pSymA_swapping): Peptidoglycan biosynthesis
Organism: an organism or community that the file does not name
6 reactions and 4 genes.
The model file names no subsystems; reactions are grouped by the subsystem or pathway that their identifiers have in BiGG, VMH, KEGG or MetaCyc, so a group may be only a fragment of its pathway.

- H2O + Bactoprenyl diphosphate => H+ + Phosphate + Undecaprenylphosphate in the cytosol. Undecaprenyl-diphosphate phosphohydrolase (EC 3.6.1.27), encoded by smc00408 or (smc00408).
- Undecaprenylphosphate + UDPMurAc(oyl-L-Ala-D-gamma-Glu-L-Lys-D-Ala-D-Ala) <=> UMP + MurAc(oyl-L-Ala-D-gamma-Glu-L-Lys-D-Ala-D-Ala)-diphospho- undecaprenol in the cytosol. UDPMurAc(oyl-L-Ala-D-gamma-Glu-L-Lys-D-Ala-D-Ala):undecaprenyl- (EC 2.7.8.13), encoded by smc01863 or (smc01863).
- Undecaprenylphosphate + UDP-N-acetylmuramoyl-L-alanyl-D-glutamyl-6-carboxy-L-lysyl-D-alanyl- D-alanine <=> UMP + Undecaprenyl-diphospho-N-acetylmuramoyl-L-alanyl-D-glutamyl-meso-2-6-diaminopimeloyl-D-alanyl-D-alanine in the cytosol. UDPMurAc(oyl-L-Ala-D-gamma-Glu-L-Lys-D-Ala-D-Ala):undecaprenyl- (EC 2.7.8.13), encoded by smc01863 or (smc01863).
- UDP-N-acetylglucosamine + Undecaprenyl-diphospho-N-acetylmuramoyl-L-alanyl-D-glutamyl-meso-2-6-diaminopimeloyl-D-alanyl-D-alanine <=> UDP + Undecaprenyl-diphospho-N-acetylmuramoyl--N-acetylglucosamine-L-ala-D-glu-meso-2-6-diaminopimeloyl-D-ala-D-ala in the cytosol. UDP-N-acetylglucosamine-N-acetylmuramyl-(pentapeptide)pyrophosphoryl-undecaprenol N-acetylglucosamine transferase (EC 2.4.1.227), encoded by smc01866 or (smc01866).
- UDP-N-acetylglucosamine + MurAc(oyl-L-Ala-D-gamma-Glu-L-Lys-D-Ala-D-Ala)-diphospho- undecaprenol <=> UDP + Undecaprenyl-diphospho-N-acetylmuramoyl-(N-acetylglucosamine)-L-alanyl-gamma-D-glutamyl-L-lysyl-D-alanyl-D-alanine in the cytosol. UDP-N-acetylglucosamine-N-acetylmuramyl-(pentapeptide)pyrophosphoryl-undecaprenol N-acetylglucosamine transferase (EC 2.4.1.227), encoded by smc01866 or (smc01866).
- NH3 + ATP + Undecaprenyl-diphospho-N-acetylmuramoyl-(N-acetylglucosamine)-L-alanyl-gamma-D-glutamyl-L-lysyl-D-alanyl-D-alanine => H+ + Phosphate + ADP + Undecaprenyl-diphospho-N-acetylmuramoyl-(N-acetylglucosamine)-L-alanyl-D-isoglutaminyl-L-lysyl-D-alanyl-D-alanine in the cytosol. Undecaprenyl-diphospho-N-acetylmuramoyl-(N-acetylglucosamine)- (EC 6.3.5.-), encoded by smc00948 or (smc00948).